Sinorhizobium meliloti 1021 SEED model (ModelSEED/ProjectNotebooks): Pterin biosynthesis
Organism: Sinorhizobium meliloti 1021
5 reactions and 2 genes.

1. GTP 7,8-8,9-dihydrolase (rxn00302), EC 3.5.4.16
   H2O + GTP -> Formamidopyrimidine nucleoside triphosphate  (cytosol)
   Genes: peg.2714

2. Formamidopyrimidine nucleoside triphosphate 7,8-8,9-dihydrolase (rxn03419), EC 3.5.4.16
   H2O + Formamidopyrimidine nucleoside triphosphate <-> Formate + H+ + 2,5-Diaminopyrimidine nucleoside triphosphate  (cytosol)
   Genes: peg.2714

3. GTP 7,8-8,9-dihydrolase (rxn03421), EC 3.5.4.16
   2,5-Diaminopyrimidine nucleoside triphosphate <-> 2,5-Diamino-6-(5'-triphosphoryl-3',4'-trihydroxy-2'-oxopentyl)- amino-4-oxopyrimidine  (cytosol)
   Genes: peg.2714

4. 2-Amino-4-hydroxy-6-(erythro-1,2,3-trihydroxypropyl) (rxn03174), EC 3.5.4.16
   2,5-Diamino-6-(5'-triphosphoryl-3',4'-trihydroxy-2'-oxopentyl)- amino-4-oxopyrimidine -> H2O + 7,8-Dihydroneopterin 3'-triphosphate  (cytosol)
   Genes: peg.2714

5. 4a-hydroxytetrahydrobiopterin hydro-lyase (rxn03236), EC 4.2.1.96
   4a-Hydroxytetrahydrobiopterin <-> H2O + Dihydrobiopterin  (cytosol)
   Genes: peg.4511